Path2Models BMID000000142243: Amino sugar and nucleotide sugar metabolism
Organism: Desulfitobacterium dichloroeliminans (strain LMG P-21439 / DCA1)
24 reactions and 21 genes.
The model assigns no subsystems; reactions are grouped by the KEGG pathway of their KEGG reaction, so a group may be only a fragment of its pathway. Arrows are two-way because the pipeline did not curate directions.

1. UDP-glucose 4-epimerase (MNXR55998_i), EC 5.1.3.2
   UDP-D-glucose(2-) ⇌ UDP-alpha-D-galactose  (intracellular)
   Genes: Desdi_3161 or Desdi_3172

2. UDP-N-acetyl-D-glucosamine 2-epimerase (MNXR55977_i), EC 3.2.1.-, 3.2.1.183, 5.1.3.14
   H2O + UDP-N-acetyl-alpha-D-glucosamine(2-) ⇌ H(+) + UDP + N-acetyl-alpha-D-mannosamine  (intracellular)
   Genes: Desdi_2895 or Desdi_3447

3. phosphoenolpyruvate:N-acetyl-D-mannosamine C-(1-carboxyvinyl)transferase (phosphate-hydrolysing, 2-carboxy-2-oxoethyl-forming) (MNXR59284_i), EC 2.5.1.56, 4.1.3.19
   H2O + N-acetyl-alpha-D-mannosamine + phosphoenolpyruvate ⇌ N-acetylneuraminate + phosphate  (intracellular)
   Genes: Desdi_3209

4. CTP:N-acetylneuraminate cytidylyltransferase (MNXR1223_i), EC 2.7.7.43
   H(+) + diphosphate(3-) + CMP-N-acetyl-beta-neuraminate ⇌ N-acetylneuraminate + CTP(3-)  (intracellular)
   Genes: Desdi_3205

5. CTP:N-glycoloylneuraminate cytidylyltransferase (MNXR15600_i), EC 2.7.7.43
   H(+) + diphosphate(3-) + CMP-N-glycoloyl-beta-neuraminate(2-) ⇌ N-glycoloylneuraminate + CTP(3-)  (intracellular)
   Genes: Desdi_3205

6. UDP-4-deoxy-4-formamido-L-arabinose:undecaprenyl-phosphate 4-deoxy-4-formamido-L-arabinosyltransferase (MNXR57352_i), EC 2.4.2.-, 2.7.8.30, 2.7.8.-
   UDP-4-deoxy-4-formamido-beta-L-arabinose + ditrans,octacis-undecaprenyl phosphate ⇌ 4-deoxy-4-formamido-alpha-L-arabinopyranosyl di-trans,octa-cis-undecaprenyl phosphate + UDP  (intracellular)
   Genes: Desdi_2975

7. UDP-N-acetyl-D-glucosamine 2-epimerase (MNXR55976_i), EC 5.1.3.14
   UDP-N-acetyl-alpha-D-glucosamine(2-) ⇌ UDP-N-acetyl-alpha-D-mannosamine  (intracellular)
   Genes: Desdi_2895 or Desdi_3447

8. Phosphoenolpyruvate:UDP-N-acetyl-D-glucosamine 1-carboxyvinyl-transferase (MNXR55980_i), EC 2.5.1.7
   UDP-N-acetyl-alpha-D-glucosamine(2-) + phosphoenolpyruvate ⇌ UDP-N-acetyl-3-O-(1-carboxylatovinyl)-alpha-D-glucosamine + phosphate  (intracellular)
   Genes: Desdi_2803 or Desdi_3435

9. UDP-N-acetylmuramate:NADP+ oxidoreductase (MNXR56251_i), EC 1.1.1.158
   H(+) + NADH(2-) + UDP-N-acetyl-3-O-(1-carboxylatovinyl)-alpha-D-glucosamine ⇌ UDP-N-acetyl-alpha-D-muramate + NAD(+)  (intracellular)
   Genes: Desdi_2804

10. UDP-N-acetyl-D-glucosamine:NAD+ 6-oxidoreductase (MNXR56579_i), EC 1.1.1.136
   H2O + UDP-N-acetyl-alpha-D-glucosamine(2-) + 2 NAD(+) ⇌ 3 H(+) + 2 NADH(2-) + UDP-N-2-acetamido-2-deoxy-alpha-D-glucuronate  (intracellular)
   Genes: Desdi_3237

11. UDP-N-acetylmuramate:NADP+ oxidoreductase (MNXR55988_i), EC 1.1.1.158
   H(+) + UDP-N-acetyl-3-O-(1-carboxylatovinyl)-alpha-D-glucosamine + NADPH ⇌ NADP(+) + UDP-N-acetyl-alpha-D-muramate  (intracellular)
   Genes: Desdi_2804

12. chitobiose N-acetylglucosaminohydrolase (MNXR5635_i), EC 3.2.1.52
   N,N'-diacetylchitobiose + H2O ⇌ 2 N-acetyl-D-glucosamine  (intracellular)
   Genes: Desdi_0879

13. phosphoenolpyruvate:N-acetyl-D-mannosamine-6-phosphate C-(1-carboxyvinyl)transferase (phosphate-hydrolysing, 2-carboxy-2-oxoethyl-forming) (MNXR54955_i), EC 2.5.1.56, 2.5.1.57
   N-acetyl-D-mannosamine-6-phosphate + H2O + phosphoenolpyruvate ⇌ N-acetylneuraminate-9-phosphate + phosphate  (intracellular)
   Genes: Desdi_3209

14. alpha-D-Glucose 6-phosphate ketol-isomerase (MNXR35757_i), EC 5.3.1.9
   beta-D-fructofuranose 6-phosphate(2-) ⇌ alpha-D-glucose 6-phosphate(2-)  (intracellular)
   Genes: Desdi_2208

15. alpha-D-Glucose 1-phosphate 1,6-phosphomutase (MNXR34277_i), EC 5.4.2.10, 5.4.2.2, 5.4.2.5, 5.4.2.6, 5.4.2.8
   alpha-D-glucose 6-phosphate(2-) ⇌ alpha-D-glucose 1-phosphate(2-)  (intracellular)
   Genes: Desdi_1936

16. UTP:alpha-D-glucose-1-phosphate uridylyltransferase (MNXR37123_i), EC 2.7.7.9
   H(+) + diphosphate(3-) + UDP-D-glucose(2-) ⇌ H(+) + UTP (3-) + alpha-D-glucose 1-phosphate(2-)  (intracellular)
   Genes: Desdi_3244

17. ATP:alpha-D-glucose-1-phosphate adenylyltransferase (MNXR33815_i), EC 2.7.7.27
   H(+) + ATP + alpha-D-glucose 1-phosphate(2-) ⇌ diphosphate(3-) + ADP-D-glucose  (intracellular)
   Genes: Desdi_2211 or Desdi_2212

18. UTP:N-acetyl-alpha-D-glucosamine-1-phosphate uridylyltransferase (MNXR5200_i), EC 2.7.7.23
   H(+) + diphosphate(3-) + UDP-N-acetyl-alpha-D-glucosamine(2-) ⇌ H(+) + UTP (3-) + N-acetyl-alpha-D-glucosamine 1-phosphate(2-)  (intracellular)
   Genes: Desdi_0055

19. Acetyl-CoA:D-glucosamine-1-phosphate N-acetyltransferase (MNXR2417_i), EC 2.3.1.157
   H(+) + CoA + N-acetyl-alpha-D-glucosamine 1-phosphate(2-) ⇌ acetyl-CoA(4-) + alpha-D-glucosamine 1-phosphate(1-)  (intracellular)
   Genes: Desdi_0055

20. D-Glucosamine 1-phosphate 1,6-phosphomutase (MNXR4183_i), EC 5.4.2.10, 5.4.2.2
   alpha-D-glucosamine 1-phosphate(1-) ⇌ 2-ammonio-2-deoxy-D-glucopyranose 6-phosphate(1-)  (intracellular)
   Genes: Desdi_0622

21. L-glutamine:D-fructose-6-phosphate isomerase (deaminating) (MNXR37162_i), EC 2.6.1.16
   L-glutamine zwitterion + beta-D-fructofuranose 6-phosphate(2-) ⇌ 2-ammonio-2-deoxy-D-glucopyranose 6-phosphate(1-) + L-glutamate  (intracellular)
   Genes: Desdi_0623

22. D-glucosamine-6-phosphate aminohydrolase (ketol isomerizing) (MNXR37125_i), EC 3.5.99.6
   H2O + 2-ammonio-2-deoxy-D-glucopyranose 6-phosphate(1-) ⇌ NH4(+) + beta-D-fructofuranose 6-phosphate(2-)  (intracellular)
   Genes: Desdi_0623

23. ATP:alpha-D-glucose 6-phosphotransferase (MNXR14890_i), EC 2.7.1.1, 2.7.1.2
   H(+) + alpha-D-glucose 6-phosphate(2-) + ADP ⇌ ATP + alpha-D-glucose  (intracellular)
   Genes: Desdi_2207

24. Polyphosphate:D-glucose 6-phosphotransferase (MNXR14977_i), EC 2.7.1.63
   an oligophosphate + alpha-D-glucose ⇌ an oligophosphate + alpha-D-glucose 6-phosphate(2-)  (intracellular)
   Genes: Desdi_2207

Genes: Desdi_2208, Desdi_1936, Desdi_2207, Desdi_3244, Desdi_3161, Desdi_3172, Desdi_0623, Desdi_2211, Desdi_2212, Desdi_0055, Desdi_2895, Desdi_3447, Desdi_3205, Desdi_0622, Desdi_2975, Desdi_2803, Desdi_3435, Desdi_2804, Desdi_3209, Desdi_3237, Desdi_0879